De Novo Triacylglycerol Biosynthesis TG(20:0/i-19:0/i-22:0) (SMP0109425, PW110468)

Organism: Bos taurus
Category: Metabolite Pathway / Metabolic
Propagated by homology from SMP0034300

Summary:
A triglyceride (TG, triacylglycerol, TAG, or triacylglyceride) is an ester derived from glycerol and three fatty acids. Triglycerides are the main constituents of body fat in humans and other animals, as well as vegetable fat. They are also present in the blood to enable the bidirectional transference of adipose fat and blood glucose from the liver, and are a major component of human skin oils (Wikipedia). De novo biosynthesis of triglycerides is also known as the phosphatidic acid pathway, and it is mainly associated with the liver and adipose tissue. All membrane-localized enzymes are coloured dark green in the image. First, dihydroxyacetone phosphate (or glycerone phosphate) from glycolysis is used by the cytosolic enzyme glycerol-3-phosphate dehydrogenase [NAD(+)] to synthesize sn-glycerol 3-phosphate. Second, the mitochondrial outer membrane enzyme glycerol-3-phosphate acyltransferase esterifies an acyl-group to the sn-1 position of sn-glycerol 3-phosphate to form 1-acyl-sn-glycerol 3-phosphate (lysophosphatidic acid or LPA). The next three steps are localized to the endoplasmic reticulum membrane. The enzyme 1-acyl-sn-glycerol-3-phosphate acyltransferase converts LPA into phosphatidic acid (1,2-diacyl-sn-glycerol 3-phosphate) by esterifying an acyl-group to the sn-2 position of the glycerol backbone. Next, magnesium-dependent phosphatidate phosphatase catalyzes the conversion of phosphatidic acid into diacylglycerol. Last, the enzyme diacylglycerol O-acyltransferase synthesizes triacylglycerol from diacylglycerol and a fatty acyl-CoA.

Proteins:
Glycerol-3-phosphate dehydrogenase [NAD(+)], cytoplasmic (GPD1, Q5EA88); Dihydroxyacetone phosphate acyltransferase (GNPAT, A4IF87); Lipin 1 (LPIN1, E1BPE8); Diacylglycerol O-acyltransferase 1 (DGAT1, Q8MK44); 1-acyl-sn-glycerol-3-phosphate acyltransferase alpha (AGPAT1, Q95JH2)

Metabolites:
Coenzyme A; DG(20:0/i-19:0/0:0); Dihydroxyacetone phosphate; Eicosanoyl-CoA; Glycerol 3-phosphate; Hydrogen Ion; Isodocosanoyl-CoA; Isononadecanoyl-CoA; LPA(20:0/0:0); NAD; NADH; PA(20:0/i-19:0); Phosphate; TG(20:0/i-19:0/i-22:0); Water

Steps:
1. NADH + Dihydroxyacetone phosphate + Hydrogen Ion => NAD + Glycerol 3-phosphate; enzyme: Glycerol-3-phosphate dehydrogenase [NAD(+)], cytoplasmic (GPD1)
2. Eicosanoyl-CoA + Glycerol 3-phosphate => Coenzyme A + LPA(20:0/0:0); enzyme: Dihydroxyacetone phosphate acyltransferase (GNPAT)
3. Transport: LPA(20:0/0:0) [Mitochondrial Outer Membrane] => LPA(20:0/0:0) [Endoplasmic Reticulum Membrane]
4. LPA(20:0/0:0) + Isononadecanoyl-CoA => Coenzyme A + PA(20:0/i-19:0); enzyme: 1-acyl-sn-glycerol-3-phosphate acyltransferase alpha (AGPAT1)
5. PA(20:0/i-19:0) + Water => Phosphate + DG(20:0/i-19:0/0:0); enzyme: Lipin 1 (LPIN1)
6. Isodocosanoyl-CoA + DG(20:0/i-19:0/0:0) => TG(20:0/i-19:0/i-22:0) + Coenzyme A; enzyme: Diacylglycerol O-acyltransferase 1 (DGAT1)

Linked pathways:
Glycolysis via Dihydroxyacetone phosphate

References:
PMID 8944226, PMID 16305752, PMID 11860120, PMID 19393038, PMID 11827942, PMID 12077321